Tyrosine, Tryptophan, and Phenylalanine Metabolism in Treponema socranskii subsp paredis ATCC 35535
Subsystem of EMBL GEMs Treponema socranskii subsp paredis ATCC 35535, a genome-scale metabolic model of Treponema socranskii subsp paredis ATCC 35535. It holds 12 reactions and 12 genes.
The model file names no subsystems; reactions are grouped by the subsystem or pathway that their identifiers have in BiGG, VMH, KEGG or MetaCyc, so a group may be only a fragment of its pathway.

- D-Erythrose 4-phosphate + H2O + Phosphoenolpyruvate -> 2-Dehydro-3-deoxy-D-arabino-heptonate 7-phosphate + Phosphate in the cytosol. 3-deoxy-D-arabino-heptulosonate 7-phosphate synthetase (EC 2.5.1.54), encoded by WP_016519856.1 or WP_016521548.1.
- 2-Dehydro-3-deoxy-D-arabino-heptonate 7-phosphate -> 3-Dehydroquinate + Phosphate in the cytosol. 3-dehydroquinate synthase (EC 4.2.3.4), encoded by WP_016519752.1.
- 3-Dehydroquinate -> 3-Dehydroshikimate + H2O in the cytosol. 3-dehydroquinate dehydratase, irreversible (EC 4.2.1.10), no gene assigned.
- 3-Dehydroshikimate + H+ + Nicotinamide adenine dinucleotide phosphate - reduced <-> Nicotinamide adenine dinucleotide phosphate + Shikimate in the cytosol. Shikimate dehydrogenase (EC 1.1.1.282), encoded by WP_016521660.1.
- ATP + Shikimate -> ADP + H+ + Shikimate 5-phosphate in the cytosol. Shikimate kinase (EC 2.7.1.71), encoded by WP_016520953.1.
- Phosphoenolpyruvate + Shikimate 5-phosphate <-> 5-O-(1-Carboxyvinyl)-3-phosphoshikimate + Phosphate in the cytosol. 3-phosphoshikimate 1-carboxyvinyltransferase (EC 2.5.1.19), encoded by WP_016522074.1.
- 5-O-(1-Carboxyvinyl)-3-phosphoshikimate -> Chorismate + Phosphate in the cytosol. Chorismate synthase (EC 4.2.3.5), encoded by WP_016520643.1.
- Chorismate -> Prephenate in the cytosol. Chorismate mutase (EC 5.4.99.5), encoded by WP_016520072.1 or WP_016521548.1.
- Nicotinamide adenine dinucleotide + Prephenate -> 3-(4-Hydroxyphenyl)pyruvate + CO2 + Nicotinamide adenine dinucleotide - reduced in the cytosol. Prephenate dehydrogenase (EC 1.3.1.12), encoded by WP_016521547.1.
- 2-Oxoglutarate + L-Tyrosine <-> 3-(4-Hydroxyphenyl)pyruvate + L-Glutamate in the cytosol. Tyrosine transaminase (EC 2.6.1.1, 2.6.1.5, 2.6.1.57), encoded by WP_016519774.1 or WP_016520124.1 or WP_016521981.1.
- 2-Oxoglutarate + L-Phenylalanine <-> L-Glutamate + Phenylpyruvate in the cytosol. Phenylalanine transaminase (EC 2.6.1.9), encoded by WP_016519774.1 or WP_016520124.1 or WP_016521981.1.
- H+ + Indolepyruvate <-> CO2 + Indole 3 acetaldehyde in the cytosol. Indole 3 pyruvate decarboxylase (EC 4.1.1.74), no gene assigned.

Genes: WP_016520072.1, WP_016521548.1, WP_016520643.1, WP_016519856.1, WP_016519752.1, WP_016519774.1, WP_016520124.1, WP_016521981.1, WP_016521547.1, WP_016522074.1, WP_016521660.1, WP_016520953.1